C_difficile_630 (cumbof/muODE): nicotinate degradation III
Organism: an organism or community that the file does not name
3 reactions and 6 genes.

1. nicotinate:NADP+ 6-oxidoreductase (hydroxylating), EC 1.17.1.5
   H+ + NADPH + 6-Hydroxynicotinate => H2O + NADP + Niacin  (cytosol)
   Genes: NC_009089_1_2151 or NC_009089_1_2165 or NC_009089_1_2177 or NC_009089_1_3295

2. (2R,3S)-2,3-dimethylmalate hydro-lyase (dimethylmaleate-forming), EC 4.2.1.85
   2,3-Dimethylmalate <=> H2O + Dimethylmaleic acid  (cytosol)
   Genes: NC_009089_1_1016 and NC_009089_1_1017

3. (2R,3S)-2,3-dimethylmalate hydro-lyase (dimethylmaleate-forming), EC 4.2.1.85
   (2R,3S)-2,3-Dimethylmalate <=> H2O + Dimethylmaleic acid  (cytosol)
   Genes: NC_009089_1_1016 and NC_009089_1_1017